One subsystem of No description (dengxiao01/model_contorl), a genome-scale metabolic model of Geobacter sulfurreducens PCA: 8 reactions and 7 genes.
The model file names no subsystems; reactions are grouped by the subsystem or pathway that their identifiers have in BiGG, VMH, KEGG or MetaCyc, so a group may be only a fragment of its pathway.

reaction | equation | compartment | EC | gene rule | PMID
mnxr144996 | alpha-D-glucosamine 6-phosphate + L-glutamate <=> beta-D-fructose 6-phosphate + L-glutamine | generic compartment 1 | 2.6.1.16 | glmS;GSU0270 | -
mnxr152000 | L-alanine + UDP-N-acetyl-alpha-D-muramate + ATP <=> H(+) + ADP + UDP-N-acetyl-alpha-D-muramoyl-L-alanine + phosphate | generic compartment 1 | 6.3.2.8 | murC;GSU3068 | -
mnxr152004 | UDP-N-acetyl-alpha-D-muramate + NADP(+) <=> H(+) + UDP-N-acetyl-3-O-(1-carboxyvinyl)-alpha-D-glucosamine + NADPH | generic compartment 1 | 1.1.1.158, 1.3.1.98 | murB;GSU3067 | -
mnxr146653 | UDP-N-acetyl-alpha-D-glucosamine + phosphoenolpyruvate <=> UDP-N-acetyl-3-O-(1-carboxyvinyl)-alpha-D-glucosamine + phosphate | generic compartment 1 | 2.5.1.7 | murA;GSU3102 | -
mnxr188639 | alpha-D-glucosamine 6-phosphate <=> alpha-D-glucosamine 1-phosphate | generic compartment 1 | 5.4.2.10 | glmM;GSU1805 | -
mnxr109490 | acetyl-CoA + alpha-D-glucosamine 1-phosphate <=> N-acetyl-alpha-D-glucosamine 1-phosphate + H(+) + CoA | generic compartment 1 | 2.3.1.157, 2.3.1.4 | glmU;GSU0271 | -
mnxr106519 | UTP + N-acetyl-alpha-D-glucosamine 1-phosphate + H(+) <=> UDP-N-acetyl-alpha-D-glucosamine + diphosphate | generic compartment 1 | 2.7.7.23 | glmU;GSU0271 | -
mnxr190644 | D-alanyl-D-alanine + H(+) + ADP + phosphate <=> 2 D-alanine + ATP | generic compartment 1 | 6.3.2.4 | ddl;GSU3066 | -

Subsystem: Cell Envelope Biosynthesis